One subsystem of Lactobacillus_salivarius (ChildrenGutMicrobialGEMs), a genome-scale metabolic model of Ligilactobacillus salivarius: 5 reactions.

reaction | equation | compartment | EC | gene rule | PMID
Glycerate NAD oxidoreductase | NAD + Glycerate <=> H+ + NADH + Tartronate semialdehyde | cyrosol | 1.1.1.60 | - | -
Glycerate NADP oxidoreductase | NADP + Glycerate <=> H+ + NADPH + Tartronate semialdehyde | cyrosol | 1.1.1.60 | - | -
2-Phosphoglycolate phosphohydrolase | H2O + 2-Phosphoglycolate => H+ + Phosphate + Glycolate | cyrosol | 3.1.3.18 | - | -
Glycolate:NAD+ oxidoreductase | NAD + Glycolate => H+ + NADH + Glyoxalate | cyrosol | 1.1.1.26 | unknown gene | -
glycolaldehyde:NAD+ oxidoreductase | H2O + NAD + Glycolaldehyde => 2 H+ + NADH + Glycolate | cyrosol | 1.2.1.21 | unknown gene | -

Subsystem: Glyoxylate and dicarboxylate metabolism